Pathway: Mismatch repair - Gardnerella vaginalis 409-05
KEGG pathway gva03430
Organism: Gardnerella vaginalis 409-05 (Prokaryotes > Bacteria > Actinomycetota > Gardnerella)
The steps and any description are KEGG's general ones. This genome's genes are matched to them by orthology.
Only part of this genome's gene assignments is listed here.
Class: Genetic Information Processing > Replication and repair

DNA mismatch repair (MMR) is a highly conserved biological pathway that plays a key role in maintaining genomic stability. MMR corrects DNA mismatches generated during DNA replication, thereby preventing mutations from becoming permanent in dividing cells. MMR also suppresses homologous recombination and was recently shown to play a role in DNA damage signaling. Defects in MMR are associated with genome-wide instability, predisposition to certain types of cancer including HNPCC, resistance to certain chemotherapeutic agents, and abnormalities in meiosis and sterility in mammalian systems. The Escherichia coli MMR pathway has been extensively studied and is well characterized. In E. coli, the mismatch-activated MutS-MutL-ATP complex licenses MutH to incise the nearest unmethylated GATC sequence. UvrD and an exonuclease generate a gap. This gap is filled by pol III and DNA ligase. The GATC sites are then methylated by Dam. Several human MMR proteins have been identified based on their homology to E. coli MMR proteins. These include human homologs of MutS and MutL. Although E. coli MutS and MutL proteins are homodimers, human MutS and MutL homologs are heterodimers. The role of hemimethylated dGATC sites as a signal for strand discrimination is not conserved from E. coli to human. Human MMR is presumed to be nick-directed in vivo, and is thought to discriminate daughter and template strands using a strand-specific nick.

Genes
  ligA (HMPREF0424_0781): DNA ligase (NAD+) [K01972; EC 6.5.1.2]
  HMPREF0424_1114: DNA polymerase III, alpha subunit [K02337; EC 2.7.7.7]
  dnaN (HMPREF0424_0044): DNA polymerase III, beta subunit [K02338; EC 2.7.7.7]
  HMPREF0424_0941: putative DNA polymerase III, delta subunit [K02340; EC 2.7.7.7]
  HMPREF0424_1271: DNA polymerase III, delta' subunit [K02341; EC 2.7.7.7]
  HMPREF0424_0468: exonuclease [K02342; EC 2.7.7.7]
  dnaX (HMPREF0424_0126): DNA polymerase III, subunit gamma and tau [K02343; EC 2.7.7.7]
  HMPREF0424_0309: single-strand binding family protein [K03111]
  HMPREF0424_1076: single-strand binding family protein [K03111]
  xseA (HMPREF0424_0429): exodeoxyribonuclease VII, large subunit [K03601; EC 3.1.11.6]
  xseB (HMPREF0424_0430): exodeoxyribonuclease VII, small subunit [K03602; EC 3.1.11.6]
  HMPREF0424_0365: putative ATP-dependent DNA helicase PcrA [K03657; EC 5.6.2.4]
  HMPREF0424_0445: UvrD/REP helicase [K03657; EC 5.6.2.4]
  HMPREF0424_1153: UvrD/REP helicase [K03657; EC 5.6.2.4]
